Membrane Lipid Metabolism in Salmonella enterica
Subsystem of all_models_refined (auz107/DS_Lab), a genome-scale metabolic model of Salmonella enterica. It holds 41 reactions and 14 genes.

1. acyl CoA dehydrogenase octadecanoyl CoA
   Flavin-adenine-dinucleotide-oxidized + Stearoyl-CoA-n-C180CoA <=> Flavin-adenine-dinucleotide-reduced + trans-Octadec-2-enoyl-CoA  (cytosol)
   Genes: STM0309

2. acyl CoA dehydrogenase butanoyl CoA, EC 1.3.3.6, 1.3.8.1, 1.3.8.7
   Butanoyl-CoA + Flavin-adenine-dinucleotide-oxidized <=> Flavin-adenine-dinucleotide-reduced + Crotonoyl-CoA  (cytosol)
   Genes: STM0309

3. 3 hydroxyacyl CoA dehydratase 3 hydroxybutanoyl CoA, EC 4.2.1.150, 4.2.1.17, 4.2.1.55
   S-3-Hydroxybutanoyl-CoA <=> H2O + Crotonoyl-CoA  (cytosol)
   Genes: STM3983 or STM2388

4. acyl CoA dehydrogenase hexanoyl CoA, EC 1.3.99.3
   Flavin-adenine-dinucleotide-oxidized + Hexanoyl-CoA-n-C60CoA <=> Flavin-adenine-dinucleotide-reduced + trans-Hex-2-enoyl-CoA  (cytosol)
   Genes: STM0309

5. acyl CoA dehydrogenase octanoyl CoA, EC 1.3.3.6, 1.3.8.7, 1.3.8.8
   Flavin-adenine-dinucleotide-oxidized + Octanoyl-CoA-n-C80CoA <=> Flavin-adenine-dinucleotide-reduced + trans-Oct-2-enoyl-CoA  (cytosol)
   Genes: STM0309

6. acyl CoA dehydrogenase decanoyl CoA, EC 1.3.99.3
   Flavin-adenine-dinucleotide-oxidized + Decanoyl-CoA-n-C100CoA <=> Flavin-adenine-dinucleotide-reduced + trans-Dec-2-enoyl-CoA  (cytosol)
   Genes: STM0309

7. 3 hydroxyacyl CoA dehydratase 3 hydroxydecanoyl CoA, EC 4.2.1.17, 4.2.1.74
   S-3-Hydroxydecanoyl-CoA <=> H2O + trans-Dec-2-enoyl-CoA  (cytosol)
   Genes: STM3983 or STM2388

8. acyl CoA dehydrogenase dodecanoyl CoA, EC 1.3.3.6, 1.3.8.7, 1.3.8.8
   Flavin-adenine-dinucleotide-oxidized + Dodecanoyl-CoA-n-C120CoA <=> Flavin-adenine-dinucleotide-reduced + trans-Dodec-2-enoyl-CoA  (cytosol)
   Genes: STM0309

9. 3 hydroxyacyl CoA dehydratase 3 hydroxydodecanoyl CoA, EC 4.2.1.17, 4.2.1.74
   S-3-Hydroxydodecanoyl-CoA <=> H2O + trans-Dodec-2-enoyl-CoA  (cytosol)
   Genes: STM3983 or STM2388

10. acyl CoA dehydrogenase tetradecanoyl CoA, EC 1.3.3.6, 1.3.8.7, 1.3.8.8
   Flavin-adenine-dinucleotide-oxidized + Tetradecanoyl-CoA-n-C140CoA <=> Flavin-adenine-dinucleotide-reduced + trans-Tetradec-2-enoyl-CoA  (cytosol)
   Genes: STM0309

11. acyl CoA dehydrogenase hexadecanoyl CoA, EC 1.3.3.6, 1.3.8.7, 1.3.8.8
   Flavin-adenine-dinucleotide-oxidized + Palmitoyl-CoA-n-C160CoA <=> Flavin-adenine-dinucleotide-reduced + trans-Hexadec-2-enoyl-CoA  (cytosol)
   Genes: STM0309

12. 3 hydroxyacyl CoA dehydratase 3 hydroxyhexadecanoyl CoA, EC 4.2.1.17, 4.2.1.74
   S-3-Hydroxyhexadecanoyl-CoA <=> H2O + trans-Hexadec-2-enoyl-CoA  (cytosol)
   Genes: STM3983 or STM2388

13. 3 hydroxyacyl CoA dehydratase 3 hydroxytetradecanoyl CoA, EC 4.2.1.17, 4.2.1.74
   S-3-Hydroxytetradecanoyl-CoA <=> H2O + trans-Tetradec-2-enoyl-CoA  (cytosol)
   Genes: STM3983 or STM2388

14. 3 hydroxyacyl CoA dehydratase 3 hydroxyoctanoyl CoA, EC 4.2.1.17, 4.2.1.74
   S-3-Hydroxyoctanoyl-CoA <=> H2O + trans-Oct-2-enoyl-CoA  (cytosol)
   Genes: STM2388 or STM3983

15. 3 hydroxyacyl CoA dehydratase 3 hydroxyhexanoyl CoA, EC 4.2.1.17, 4.2.1.74
   S-3-Hydroxyhexanoyl-CoA <=> H2O + trans-Hex-2-enoyl-CoA  (cytosol)
   Genes: STM3983 or STM2388

16. 3 hydroxyacyl CoA dehydratase 3 hydroxyoctadecanoyl CoA, EC 4.2.1.134, 4.2.1.17
   S-3-Hydroxyoctadecanoyl-CoA <=> H2O + trans-Octadec-2-enoyl-CoA  (cytosol)
   Genes: STM3983 or STM2388

17. 3 hydroxyacyl CoA dehydrogenase acetoacetyl CoA, EC 1.1.1.35
   Nicotinamide-adenine-dinucleotide + S-3-Hydroxybutanoyl-CoA => H + Nicotinamide-adenine-dinucleotide--reduced + Acetoacetyl-CoA  (cytosol)
   Genes: STM3983 or STM2388

18. 3 ketoacyl CoA thiolase, EC 2.3.1.9
   Coenzyme-A + Acetoacetyl-CoA => 2 Acetyl-CoA  (cytosol)
   Genes: STM2389 or STM3982

19. acetyl CoA carboxylase, EC 6.4.1.2
   ATP + Acetyl-CoA + Bicarbonate => ADP + Phosphate + H + Malonyl-CoA  (cytosol)
   Genes: STM0232 and STM2366 and STM3379 and STM3380

20. Malonyl CoA ACP transacylase, EC 2.3.1.-, 2.3.1.0, 2.3.1.39
   apoprotein-acyl-carrier-protein + Malonyl-CoA <=> Malonyl-acyl-carrier-protein + Coenzyme-A  (cytosol)
   Genes: STM1196 and STM1194

21. Acetyl CoA ACP transacylase, EC 2.3.1.-, 2.3.1.179, 2.3.1.180
   apoprotein-acyl-carrier-protein + Acetyl-CoA <=> Coenzyme-A + Acetyl-ACP  (cytosol)
   Genes: STM1196 and STM1193

22. beta ketoacyl ACP synthase, EC 2.3.1.-, 2.3.1.179, 2.3.1.180
   H + Malonyl-acyl-carrier-protein + Acetyl-ACP => Acetoacetyl-ACP + apoprotein-acyl-carrier-protein + CO2  (cytosol)
   Genes: STM2378 or STM1197

23. 3 ketoacyl CoA thiolase
   Coenzyme-A + 3-Oxohexanoyl-CoA => Acetyl-CoA + Butanoyl-CoA  (cytosol)
   Genes: STM3982 or STM2389

24. beta ketoacyl ACP synthase 2, EC 2.3.1.180
   H + Malonyl-acyl-carrier-protein + Acetyl-CoA => Acetoacetyl-ACP + CO2 + Coenzyme-A  (cytosol)
   Genes: STM1193

25. 3 ketoacyl CoA thiolase
   Coenzyme-A + 3-Oxooctanoyl-CoA => Acetyl-CoA + Hexanoyl-CoA-n-C60CoA  (cytosol)
   Genes: STM2389 or STM3982

26. 3 ketoacyl CoA thiolase
   Coenzyme-A + 3-Oxodecanoyl-CoA => Acetyl-CoA + Octanoyl-CoA-n-C80CoA  (cytosol)
   Genes: STM2389 or STM3982

27. 3 ketoacyl CoA thiolase
   Coenzyme-A + 3-Oxododecanoyl-CoA => Acetyl-CoA + Decanoyl-CoA-n-C100CoA  (cytosol)
   Genes: STM2389 or STM3982

28. 3 ketoacyl CoA thiolase
   Coenzyme-A + 3-Oxotetradecanoyl-CoA => Acetyl-CoA + Dodecanoyl-CoA-n-C120CoA  (cytosol)
   Genes: STM3982 or STM2389

29. 3 ketoacyl CoA thiolase
   Coenzyme-A + 3-Oxohexadecanoyl-CoA => Acetyl-CoA + Tetradecanoyl-CoA-n-C140CoA  (cytosol)
   Genes: STM3982 or STM2389

30. 3 ketoacyl CoA thiolase
   Coenzyme-A + 3-Oxooctadecanoyl-CoA => Acetyl-CoA + Palmitoyl-CoA-n-C160CoA  (cytosol)
   Genes: STM3982 or STM2389

31. Malonyl ACP decarboxylase, EC 2.3.1, 4.1.1.87
   H + Malonyl-acyl-carrier-protein => CO2 + Acetyl-ACP  (cytosol)
   Genes: STM2378

32. 3 hydroxyacyl CoA dehydrogenase 3 oxohexanoyl CoA, EC 1.1.1.211, 1.1.1.35
   Nicotinamide-adenine-dinucleotide + S-3-Hydroxyhexanoyl-CoA => H + Nicotinamide-adenine-dinucleotide--reduced + 3-Oxohexanoyl-CoA  (cytosol)
   Genes: STM3983 or STM2388

33. 3 hydroxyacyl CoA dehydrogenase 3 oxooctanoyl CoA, EC 1.1.1.211, 1.1.1.35
   Nicotinamide-adenine-dinucleotide + S-3-Hydroxyoctanoyl-CoA => H + Nicotinamide-adenine-dinucleotide--reduced + 3-Oxooctanoyl-CoA  (cytosol)
   Genes: STM2388 or STM3983

34. 3 hydroxyacyl CoA dehydrogenase 3 oxodecanoyl CoA, EC 1.1.1.211, 1.1.1.35
   Nicotinamide-adenine-dinucleotide + S-3-Hydroxydecanoyl-CoA => H + Nicotinamide-adenine-dinucleotide--reduced + 3-Oxodecanoyl-CoA  (cytosol)
   Genes: STM3983 or STM2388

35. 3 hydroxyacyl CoA dehydrogenase 3 oxododecanoyl CoA, EC 1.1.1.211, 1.1.1.35
   Nicotinamide-adenine-dinucleotide + S-3-Hydroxydodecanoyl-CoA => H + Nicotinamide-adenine-dinucleotide--reduced + 3-Oxododecanoyl-CoA  (cytosol)
   Genes: STM3983 or STM2388

36. 3 hydroxyacyl CoA dehydrogenase 3 oxotetradecanoyl CoA, EC 1.1.1.211, 1.1.1.35
   Nicotinamide-adenine-dinucleotide + S-3-Hydroxytetradecanoyl-CoA => H + Nicotinamide-adenine-dinucleotide--reduced + 3-Oxotetradecanoyl-CoA  (cytosol)
   Genes: STM3983 or STM2388

37. 3 hydroxyacyl CoA dehydrogenase 3 oxohexadecanoyl CoA, EC 1.1.1.211, 1.1.1.35
   Nicotinamide-adenine-dinucleotide + S-3-Hydroxyhexadecanoyl-CoA => H + Nicotinamide-adenine-dinucleotide--reduced + 3-Oxohexadecanoyl-CoA  (cytosol)
   Genes: STM3983 or STM2388

38. 3 hydroxyacyl CoA dehydrogenase 3 oxooctadecanoyl CoA, EC 1.1.1.35
   Nicotinamide-adenine-dinucleotide + S-3-Hydroxyoctadecanoyl-CoA => H + Nicotinamide-adenine-dinucleotide--reduced + 3-Oxooctadecanoyl-CoA  (cytosol)
   Genes: STM3983 or STM2388

39. hexadecenoyl coa cis trans isomerization
   Hexadecenoyl-CoA-n-C161CoA => trans-Hexadec-2-enoyl-CoA  (cytosol)
   Genes: STM3983

40. Octadecenoyl coa cis trans isomerization
   Octadecenoyl-CoA-n-C181CoA => trans-Octadec-2-enoyl-CoA  (cytosol)
   Genes: STM3983

41. tetradecenoyl coa cis trans isomerization
   Tetradecenoyl-CoA-n-C141CoA => trans-Tetradec-2-enoyl-CoA  (cytosol)
   Genes: STM3983